2-Oxocarboxylic acid metabolism - Clostridium sp. MF28
KEGG pathway clom01210
Organism: Clostridium sp. MF28 (Prokaryotes > Bacteria > Clostridia > Clostridium)
Genes are placed on KEGG's reference pathway by orthology. The organism may not use every step.
Only part of this genome's gene assignments is listed here.
Class: Pathway map

## Leucine biosynthesis, 2-oxoisovalerate => 2-oxoisocaproate (module M00432, complete in this genome)
(1) 3-Methyl-2-oxobutanoic acid + Acetyl-CoA => alpha-Isopropylmalate. Reaction R01213.
(2) alpha-Isopropylmalate => (2R,3S)-3-Isopropylmalate. alpha-Isopropylmalate <=> 2-Isopropylmaleate + H2O (R03968, EC 4.2.1.33). Catalysed by 3-isopropylmalate/(R)-2-methylmalate dehydratase small subunit: leuD (AXY43_15370). Then: (2R,3S)-3-Isopropylmalate <=> 2-Isopropylmaleate + H2O (R04001, EC 4.2.1.33). Catalysed by 3-isopropylmalate/(R)-2-methylmalate dehydratase small subunit: leuD.
(3) (2R,3S)-3-Isopropylmalate => 4-Methyl-2-oxopentanoate. Reaction R04426 then R01652.

## Further reactions
* Pyruvate => (S)-2-Acetolactate. (S)-2-Acetolactate + CO2 <=> 2 Pyruvate (R00226, EC 2.2.1.6). Catalysed by acetolactate synthase I/II/III large subunit: AXY43_02290, AXY43_15380.
* (R)-2,3-Dihydroxy-3-methylbutanoate => 3-Methyl-2-oxobutanoic acid. (R)-2,3-Dihydroxy-3-methylbutanoate <=> 3-Methyl-2-oxobutanoic acid + H2O (R04441, EC 4.2.1.9). Catalysed by dihydroxy-acid dehydratase: AXY43_08785.
* 2-Oxobutanoate => (S)-2-Aceto-2-hydroxybutanoate. Pyruvate + 2-Oxobutanoate <=> (S)-2-Aceto-2-hydroxybutanoate + CO2 (R08648, EC 2.2.1.6). Catalysed by acetolactate synthase I/II/III large subunit: AXY43_02290, AXY43_15380.
* (R)-2,3-Dihydroxy-3-methylpentanoate => (S)-3-Methyl-2-oxopentanoic acid. (R)-2,3-Dihydroxy-3-methylpentanoate <=> (S)-3-Methyl-2-oxopentanoic acid + H2O (R05070, EC 4.2.1.9). Catalysed by dihydroxy-acid dehydratase: AXY43_08785.
* N-Acetyl-L-glutamate 5-phosphate => N-Acetyl-L-glutamate 5-semialdehyde. N-Acetyl-L-glutamate 5-semialdehyde + Orthophosphate + NADP+ <=> N-Acetyl-L-glutamate 5-phosphate + NADPH + H+ (R03443, EC 1.2.1.38). Catalysed by N-acetyl-gamma-glutamyl-phosphate reductase: argC (AXY43_10710).
* (R)-2-Methylmalate => 2-Methylmaleate. (R)-2-Methylmalate <=> 2-Methylmaleate + H2O (R03896, EC 4.2.1.35). Catalysed by 3-isopropylmalate/(R)-2-methylmalate dehydratase small subunit: leuD.
* 2-Methylmaleate => D-erythro-3-Methylmalate. 2-Methylmaleate + H2O <=> D-erythro-3-Methylmalate (R03898, EC 4.2.1.35). Catalysed by 3-isopropylmalate/(R)-2-methylmalate dehydratase small subunit: leuD.
* 2-Oxoglutarate => Succinyl-CoA. 2 Reduced ferredoxin + Succinyl-CoA + CO2 + 2 H+ <=> 2 Oxidized ferredoxin + 2-Oxoglutarate + CoA (R01197, EC 1.2.7.11, 1.2.7.3). Catalysed by 2-oxoglutarate/2-oxoacid ferredoxin oxidoreductase subunit alpha: AXY43_08360; 2-oxoglutarate/2-oxoacid ferredoxin oxidoreductase subunit beta: AXY43_06305.
* Pyruvate => Acetyl-CoA. 2 Reduced ferredoxin + Acetyl-CoA + CO2 + 2 H+ <=> 2 Oxidized ferredoxin + Pyruvate + CoA (R01196, EC 1.2.7.1, 1.2.7.11). Catalysed by 2-oxoglutarate/2-oxoacid ferredoxin oxidoreductase subunit alpha: AXY43_08360; 2-oxoglutarate/2-oxoacid ferredoxin oxidoreductase subunit beta: AXY43_06305; pyruvate-ferredoxin/flavodoxin oxidoreductase: AXY43_09810.
* Pyruvate => Acetyl-CoA. Pyruvate + CoA + Oxidized flavodoxin <=> Acetyl-CoA + CO2 + Reduced flavodoxin (R10866, EC 1.2.8.1). Catalysed by pyruvate-ferredoxin/flavodoxin oxidoreductase: AXY43_09810.
* alpha-Isopropylmalate => (2R,3S)-3-Isopropylmalate. (2R,3S)-3-Isopropylmalate <=> alpha-Isopropylmalate (R10170, EC 4.2.1.33). Catalysed by 3-isopropylmalate/(R)-2-methylmalate dehydratase small subunit: leuD.

## Modules complete in this genome
* Valine/isoleucine biosynthesis, pyruvate => valine / 2-oxobutanoate => isoleucine (M00019)
* Ornithine biosynthesis, glutamate => ornithine (M00028)
* Leucine biosynthesis, 2-oxoisovalerate => 2-oxoisocaproate (M00432)
* Pyruvate oxidation, pyruvate => acetyl-CoA (M00307)
